Pathway: Taurine and hypotaurine metabolism - Campylobacter jejuni 32488
KEGG pathway cjz00430
Organism: Campylobacter jejuni 32488 (Prokaryotes > Bacteria > Campylobacterota > Campylobacter)
Genes are placed on KEGG's reference pathway by orthology. The organism may not use every step.
Class: Metabolism > Metabolism of other amino acids

Phosphate acetyltransferase-acetate kinase pathway, acetyl-CoA => acetate (module M00579, complete in this genome)
(1) Acetyl-CoA <=> Acetyl phosphate. Acetyl-CoA + Orthophosphate <=> CoA + Acetyl phosphate (R00230, EC 2.3.1.8). Catalysed by phosphate acetyltransferase: M635_07770.
(2) Acetyl phosphate <=> Acetate. ATP + Acetate <=> ADP + Acetyl phosphate (R00315, EC 2.7.2.1). Catalysed by acetate kinase: M635_07775.

Modules complete in this genome
- Phosphate acetyltransferase-acetate kinase pathway, acetyl-CoA => acetate (M00579)
